Purine synthesis in Salmonella enterica subsp enterica serovar Montevideo str LQC 10
Subsystem of AGORA2 Salmonella enterica subsp enterica serovar Montevideo str LQC 10, a genome-scale metabolic model of Salmonella enterica subsp enterica serovar Montevideo str LQC 10, version 2.01. It holds 13 reactions and 14 genes.

- N6-(1,2-Dicarboxyethyl)-AMP <-> AMP + Fumarate in the cytosol. adenylsuccinate lyase (EC 4.3.2.2), encoded by (SEEM010_RS35380 or WP_000423763.1) or (WP_000423763.1 or SEEM010_RS35380).
- (S)-2-[5-Amino-1-(5-phospho-D-ribosyl)imidazole-4-carboxamido]succinate <-> 5-Amino-1-(5-Phospho-D-ribosyl)imidazole-4-carboxamide + Fumarate in the cytosol. adenylosuccinate lyase (EC 4.3.2.2), encoded by (SEEM010_RS35380 or WP_000423763.1) or (WP_000423763.1 or SEEM010_RS35380).
- 10-Formyltetrahydrofolate + 5-Amino-1-(5-Phospho-D-ribosyl)imidazole-4-carboxamide <-> 5-Formamido-1-(5-phospho-D-ribosyl)imidazole-4-carboxamide + 5,6,7,8-Tetrahydrofolate in the cytosol. Phosphoribosylaminoimidazolecarboxamide Formyltransferase (EC 2.1.2.3), encoded by 749948.3.4262_12.peg.
- Water + IMP <-> 5-Formamido-1-(5-phospho-D-ribosyl)imidazole-4-carboxamide in the cytosol. IMP Cyclohydrolase (EC 2.1.2.3, 3.5.4.10), encoded by 749948.3.4262_12.peg.
- L-glutamine + Water + 5-Phospho-alpha-D-ribose 1-diphosphate -> L-glutamate + Diphosphate + 5-Phospho-beta-D-ribosylamine in the cytosol. Glutamine Phosphoribosyldiphosphate Amidotransferase (EC 2.4.2.14), encoded by 749948.3.1887.peg.
- ATP + Glycine + 5-Phospho-beta-D-ribosylamine -> ADP + N1-(5-Phospho-D-ribosyl)glycinamide + proton + hydrogenphosphate in the cytosol. phosphoribosylglycinamide synthetase (EC 6.3.4.13), encoded by 749948.3.4261.peg.
- 10-Formyltetrahydrofolate + N1-(5-Phospho-D-ribosyl)glycinamide -> N2-Formyl-N1-(5-phospho-D-ribosyl)glycinamide + proton + 5,6,7,8-Tetrahydrofolate in the cytosol. phosphoribosylglycinamide formyltransferase, irreversible (EC 2.1.2.2), encoded by 749948.3.2306_4.peg or 749948.3.3950_3.peg.
- ATP + N2-Formyl-N1-(5-phospho-D-ribosyl)glycinamide + L-glutamine + Water -> ADP + 2-(Formamido)-N1-(5-phospho-D-ribosyl)acetamidine + L-glutamate + proton + hydrogenphosphate in the cytosol. Phosphoribosylformylglycinamidine Synthase (EC 6.3.5.3), encoded by 749948.3.4022_5_6.peg or 749948.3.4022_5_6.peg.
- ATP + 2-(Formamido)-N1-(5-phospho-D-ribosyl)acetamidine -> ADP + 5-amino-1-(5-phospho-D-ribosyl)imidazole + 2 proton + hydrogenphosphate in the cytosol. phosphoribosylaminoimidazole synthase (EC 6.3.3.1), encoded by 749948.3.3949_8.peg.
- 5-amino-1-(5-phospho-D-ribosyl)imidazole + ATP + Bicarbonate -> 5-amino-1-(5-phospho-D-ribosyl)imidazole-4-carboxylate + ADP + proton + hydrogenphosphate in the cytosol. Phosphoribosylaminoimidazole carboxylase (EC 4.1.1.21), encoded by 749948.3.1193_9.peg.
- 5-amino-1-(5-phospho-D-ribosyl)imidazole-4-carboxylate + L-aspartate + ATP -> (S)-2-[5-Amino-1-(5-phospho-D-ribosyl)imidazole-4-carboxamido]succinate + ADP + proton + hydrogenphosphate in the cytosol. phosphoribosylaminoimidazolesuccinocarboxamide synthase (EC 6.3.2.6), encoded by 749948.3.3936_10.peg.
- ATP + Formate + N1-(5-Phospho-D-ribosyl)glycinamide -> ADP + N2-Formyl-N1-(5-phospho-D-ribosyl)glycinamide + proton + hydrogenphosphate in the cytosol. GAR transformylase-T (EC 2.1.2.-), encoded by SEEM010_RS34135 or WP_000173423.1.
- ATP + Inosine -> ADP + proton + IMP in the cytosol. Insosine Kinase (EC 2.7.1.73), encoded by SEEM010_RS28615.

Genes: SEEM010_RS35380, WP_000423763.1, 749948.3.4262_12.peg, 749948.3.1193_9.peg, 749948.3.2306_4.peg, 749948.3.3950_3.peg, SEEM010_RS34135, WP_000173423.1, 749948.3.1887.peg, SEEM010_RS28615, 749948.3.4261.peg, 749948.3.3949_8.peg, 749948.3.3936_10.peg, 749948.3.4022_5_6.peg